Fatty acid biosynthesis in Gardnerella vaginalis
Subsystem of 2702.455 (emmamglass/bacterialvaginosis_interactions), a genome-scale metabolic model of Gardnerella vaginalis. It holds 33 reactions and 6 genes.
The model file names no subsystems; reactions are grouped by the subsystem or pathway that their identifiers have in BiGG, VMH, KEGG or MetaCyc, so a group may be only a fragment of its pathway.
Gene identifiers with a prefix, such as dwd:DSCW_59060, appear to be sequence matches in KEGG and can belong to other species.

1. (3R)-3-Hydroxypalmitoyl-[acyl-carrier-protein]:NADP+ oxidoreductase, EC 1.1.1.100, 2.3.1.85, 2.3.1.86
   R-3-hydroxypalmitoyl-acyl-carrierprotein- + NADP + 2 H+ <-> 3-oxohexadecanoyl-acp + NADPH  (cytosol)
   Genes: dwd:DSCW_59060 or gva:HMPREF0424_1197

2. 3-oxoacyl-[acyl-carrier-protein] synthase, EC 2.3.1.179, 2.3.1.180, 2.3.1.41
   Myristoyl-ACP + Malonyl-acyl-carrierprotein- <-> CO2 + 3-oxohexadecanoyl-acp + ACP  (cytosol)
   Genes: gva:HMPREF0424_1197

3. Acetoacetyl-[Acyl-Carrier Protein] Synthase, EC 2.3.1.179, 2.3.1.180, 2.3.1.41
   Acetyl-ACP + Malonyl-acyl-carrierprotein- <-> CO2 + Acetoacetyl-ACP + ACP  (cytosol)
   Genes: gva:HMPREF0424_1197

4. (3R)-3-Hydroxybutanoyl-[acyl-carrier protein]:NADP+ oxidoreductase, EC 1.1.1.100, 2.3.1.85, 2.3.1.86
   (R)-3-Hydroxybutanoyl-[acyl-carrier protein] + NADP <-> Acetoacetyl-ACP + NADPH  (cytosol)
   Genes: dwd:DSCW_59060 or gva:HMPREF0424_1197

5. 3-Oxoacyl-[Acyl-Carrier-Protein] Synthase Homolog, EC 2.3.1.-, 2.3.1.179, 2.3.1.41
   hexadecanoyl-acp + H+ + Malonyl-acyl-carrierprotein- <-> 3-Oxostearoyl-[acp] + CO2 + ACP  (cytosol)
   Genes: gva:HMPREF0424_1197

6. Beta-Ketoacyl-Acp Synthetase, EC 2.3.1.179, 2.3.1.180, 2.3.1.41
   Dodecanoyl-ACP + Malonyl-acyl-carrierprotein- <-> CO2 + 3-oxotetradecanoyl-acp + ACP  (cytosol)
   Genes: gva:HMPREF0424_1197

7. 3-Oxo-Meristoyl-[Acyl-Carrier Protein] Reductase, EC 1.1.1.100, 2.3.1.85, 2.3.1.86
   HMA + NADP <-> 3-oxotetradecanoyl-acp + NADPH  (cytosol)
   Genes: dwd:DSCW_59060 or gva:HMPREF0424_1197

8. 3-oxo-dodecanoyl-[acyl-carrier protein] synthase, EC 2.3.1.179, 2.3.1.180, 2.3.1.41
   Decanoyl-ACP + Malonyl-acyl-carrierprotein- <-> CO2 + 3-oxododecanoyl-acp + ACP  (cytosol)
   Genes: gva:HMPREF0424_1197

9. 3-Oxo-Dodecanoyl-[Acyl-Carrier Protein] Reductase, EC 1.1.1.100, 2.3.1.85, 2.3.1.86
   D-3-Hydroxydodecanoyl-[acp] + NADP <-> 3-oxododecanoyl-acp + NADPH  (cytosol)
   Genes: dwd:DSCW_59060 or gva:HMPREF0424_1197

10. FabD, EC 2.3.1.39, 2.3.1.85, 2.3.1.86
   H+ + Malonyl-CoA + ACP <-> CoA + Malonyl-acyl-carrierprotein-  (cytosol)
   Genes: gva:HMPREF0424_1197

11. 3-oxo-decanoyl-[acyl-carrier protein] synthase, EC 2.3.1.179, 2.3.1.180, 2.3.1.41
   Octanoyl-ACP + Malonyl-acyl-carrierprotein- <-> CO2 + 3-oxodecanoyl-acp + ACP  (cytosol)
   Genes: gva:HMPREF0424_1197

12. (3R)-3-Hydroxydecanoyl-[acyl-carrier-protein]:NADP+ oxidoreductase, EC 1.1.1.100, 2.3.1.85, 2.3.1.86
   (R)-3-Hydroxydecanoyl-[acyl-carrier protein] + NADP <-> 3-oxodecanoyl-acp + NADPH + H+  (cytosol)
   Genes: dwd:DSCW_59060 or gva:HMPREF0424_1197

13. 3-oxoacyl-[acyl-carrier-protein] synthase III, beta-ketoacyl-ACP synthase III / 3-ketoacyl-acyl carrier protein synthase III (KAS III), EC 2.3.1.179, 2.3.1.180, 2.3.1.38
   Acetyl-CoA + ACP <-> CoA + Acetyl-ACP  (cytosol)
   Genes: gva:HMPREF0424_1197

14. 3-oxo-hexanoyl-[acyl-carrier protein] synthase, EC 2.3.1.179, 2.3.1.180, 2.3.1.41
   Butyryl-ACP + Malonyl-acyl-carrierprotein- <-> CO2 + 3-Oxohexanoyl-[acp] + ACP  (cytosol)
   Genes: gva:HMPREF0424_1197

15. 3-Hydroxyhexanoyl-[Acyl-Carrier Protein] Reductase, EC 1.1.1.100, 2.3.1.85, 2.3.1.86
   D-3-Hydroxyhexanoyl-[acp] + NADP <-> 3-Oxohexanoyl-[acp] + NADPH  (cytosol)
   Genes: dwd:DSCW_59060 or gva:HMPREF0424_1197

16. 3-oxo-octanoyl-[acyl-carrier protein] synthase, EC 2.3.1.179, 2.3.1.180, 2.3.1.41
   H+ + Hexanoyl-ACP + Malonyl-acyl-carrierprotein- <-> CO2 + 3-oxooctanoyl-acp + ACP  (cytosol)
   Genes: gva:HMPREF0424_1197

17. (3R)-3-Hydroxyoctanoyl-[acyl-carrier-protein]:NADP+ oxidoreductase, EC 1.1.1.100, 2.3.1.85, 2.3.1.86
   (R)-3-Hydroxyoctanoyl-[acyl-carrier protein] + NADP <-> 3-oxooctanoyl-acp + NADPH + H+  (cytosol)
   Genes: dwd:DSCW_59060 or gva:HMPREF0424_1197

18. Acyl-Coenzyme A Ligase, EC 6.2.1.3
   Palmitate + ATP + CoA -> Palmitoyl-CoA + PPi + AMP + H+  (cytosol)
   Genes: gva:HMPREF0424_0860 or gva:HMPREF0424_0949 or gva:HMPREF0424_0812

19. ACCOACr, EC 6.4.1.2
   ATP + Acetyl-CoA + H2CO3 -> Malonyl-CoA + ADP + Phosphate + H+  (cytosol)
   Genes: gva:HMPREF0424_1199

20. Trans Dodec-2-Enoyl-[Acp] Reductase, EC 1.3.1.9, 2.3.1.86
   Dodecanoyl-ACP + NAD <-> (2E)-Dodecenoyl-[acp] + NADH + 2 H+  (cytosol)
   Genes: gva:HMPREF0424_1197

21. Fatty-Acid Synthase, EC 2.3.1.85, 2.3.1.86, 4.2.1.58
   D-3-Hydroxydodecanoyl-[acp] <-> H2O + (2E)-Dodecenoyl-[acp]  (cytosol)
   Genes: gva:HMPREF0424_1197

22. 2enoyl-acp reductase (c10:0), EC 1.3.1.9, 2.3.1.86
   Decanoyl-ACP + NAD <-> (2E)-Decenoyl-[acp] + NADH + 2 H+  (cytosol)
   Genes: gva:HMPREF0424_1197

23. Fatty-Acid Synthase, EC 2.3.1.85, 2.3.1.86, 4.2.1.58
   (R)-3-Hydroxydecanoyl-[acyl-carrier protein] <-> H2O + H+ + (2E)-Decenoyl-[acp]  (cytosol)
   Genes: gva:HMPREF0424_1197

24. Fatty-Acid Synthase, EC 2.3.1.85, 2.3.1.86, 4.2.1.58
   (R)-3-Hydroxyoctanoyl-[acyl-carrier protein] <-> (2E)-Octenoyl-[acp] + H2O  (cytosol)
   Genes: gva:HMPREF0424_1197

25. Trans Oct-2-Enoyl-[Acp] Reductase, EC 1.3.1.9, 2.3.1.86
   Octanoyl-ACP + NAD <-> NADH + H+ + (2E)-Octenoyl-[acp]  (cytosol)
   Genes: gva:HMPREF0424_1197

26. Fatty-Acid Synthase, EC 2.3.1.85, 2.3.1.86, 4.2.1.59
   HMA <-> (2E)-Tetradecenoyl-[acp] + H2O  (cytosol)
   Genes: gva:HMPREF0424_1197

27. C-acyltransferase(decarboxylating, oxoacyl- and enoyl-reducing), EC 1.3.1.9, 2.3.1.86
   NAD + Myristoyl-ACP <-> NADH + 2 H+ + (2E)-Tetradecenoyl-[acp]  (cytosol)
   Genes: gva:HMPREF0424_1197

28. 2enoyl-acp reductase (c16:0), EC 1.3.1.9, 2.3.1.86
   NAD + hexadecanoyl-acp <-> (2E)-Hexadecenoyl-[acp] + NADH + H+  (cytosol)
   Genes: gva:HMPREF0424_1197

29. Fatty-Acid Synthase, EC 2.3.1.85, 2.3.1.86, 4.2.1.61
   2 H+ + R-3-hydroxypalmitoyl-acyl-carrierprotein- <-> H2O + (2E)-Hexadecenoyl-[acp]  (cytosol)
   Genes: gva:HMPREF0424_1197

30. Trans Hex-2-Enoyl-[Acp]-Reductase, EC 1.3.1.9, 2.3.1.86
   Hexanoyl-ACP + NAD <-> (2E)-Hexenoyl-[acp] + NADH + H+  (cytosol)
   Genes: gva:HMPREF0424_1197

31. Fatty-Acid Synthase, EC 2.3.1.85, 2.3.1.86, 4.2.1.58
   D-3-Hydroxyhexanoyl-[acp] <-> H2O + (2E)-Hexenoyl-[acp]  (cytosol)
   Genes: gva:HMPREF0424_1197

32. 2enoyl-acp reductase (c4:0), EC 1.3.1.9, 2.3.1.86
   Butyryl-ACP + NAD <-> But-2-enoyl-[acyl-carrier protein] + NADH + 2 H+  (cytosol)
   Genes: gva:HMPREF0424_1197

33. Crotonoyl-[Acyl-Carrier-Protein] Hydratase, EC 4.2.1.58
   (R)-3-Hydroxybutanoyl-[acyl-carrier protein] <-> H2O + But-2-enoyl-[acyl-carrier protein]  (cytosol)
   Genes: gva:HMPREF0424_1197

Genes: dwd:DSCW_59060, gva:HMPREF0424_1197, gva:HMPREF0424_0860, gva:HMPREF0424_0949, gva:HMPREF0424_0812, gva:HMPREF0424_1199